Transport, extracellular in an organism or community that the file does not name
Subsystem of P2_A4 (Mvgnu/glyclact), a genome-scale metabolic model of an organism or community that the file does not name. It holds 17 reactions and 12 genes.
The model file names no subsystems; reactions are grouped by the subsystem or pathway that their identifiers have in BiGG, VMH, KEGG or MetaCyc, so a group may be only a fragment of its pathway.

- Acetaldehyde [extracellular space] ⇌ Acetaldehyde [cytosol]. Acetaldehyde reversible transport, spontaneous (no gene).
- N-Acetyl-D-mannosamine [extracellular space] + Phosphoenolpyruvate [cytosol] → N-Acetyl-D-mannosamine 6-phosphate [cytosol] + Pyruvate [cytosol]. N-acetyl-D-mannosamine transport via PTS, encoded by OOCKOHEF_01145 or OOCKOHEF_02981.
- 2-Oxoglutarate [extracellular space] + H+ [extracellular space] → 2-Oxoglutarate [cytosol] + H+ [cytosol]. 2 oxoglutarate reversible transport via symport, encoded by OOCKOHEF_00449.
- Benzoate [extracellular space] ⇌ Benzoate [cytosol]. Benzoate transport (diffusion), spontaneous (no gene).
- L-Cysteine [extracellular space] + H+ [extracellular space] → L-Cysteine [cytosol] + H+ [cytosol]. L cysteine reversible transport via proton symport, encoded by OOCKOHEF_01665.
- ATP [cytosol] + Deoxyribose [extracellular space] + H2O [cytosol] → ADP [cytosol] + Deoxyribose [cytosol] + H+ [cytosol] + Phosphate [cytosol]. Deoxyribose transport via ABC system, encoded by OOCKOHEF_03786 and OOCKOHEF_04080 and OOCKOHEF_04081.
- Ethanolamine [extracellular space] ⇌ Ethanolamine [cytosol]. Ethanolamine transport via diffusion  extracellular, encoded by OOCKOHEF_01853.
- Fe2+ [extracellular space] → Fe2+ [cytosol]. Iron  II  transport, encoded by OOCKOHEF_03398 or OOCKOHEF_03536.
- Guanine [extracellular space] ⇌ Guanine [cytosol]. Guanine transport, encoded by OOCKOHEF_02840.
- H2O [extracellular space] ⇌ H2O [cytosol]. H2O transport via diffusion, spontaneous (no gene).
- Phenylacetaldehyde [cytosol] ⇌ Phenylacetaldehyde [extracellular space]. Phenylacetaldehyde transport  extracellular, no gene assigned.
- Protoheme [extracellular space] ⇌ Protoheme [cytosol]. Heme transport, no gene assigned.
- H+ [extracellular space] + Spermidine [cytosol] → H+ [cytosol] + Spermidine [extracellular space]. Spermidine transport in via proton antiport, encoded by OOCKOHEF_02775.
- Thymine [extracellular space] ⇌ Thymine [cytosol]. Thymine reversible transport via facilated diffusion, encoded by OOCKOHEF_02840.
- Uracil [extracellular space] ⇌ Uracil [cytosol]. Uracil transport via facilated diffusion, encoded by OOCKOHEF_02840.
- D-Xylose [extracellular space] ⇌ D-Xylose [cytosol]. D xylose reversible transport, no gene assigned.
- L-Homoserine [extracellular space] ⇌ L-Homoserine [cytosol]. Major Facilitator(MFS) TCDB:2.A.1.44.1, no gene assigned.